fatty acid beta-oxidation VI (peroxisome) in an organism or community that the file does not name
Subsystem of output_orthofinder_from_ec042 (PaulineGHG/aucomana), a genome-scale metabolic model of an organism or community that the file does not name. It holds 4 reactions and 6 genes.

1. 2,3,4-saturated fatty acyl-CoA synthetase
   a 2,3,4-saturated fatty acid + CoA + ATP => a 2,3,4-saturated fatty acyl CoA + diphosphate + AMP  (cytosol)
   Genes: (c2209) or (c3109)

2. fatty oxidation complex subunit alpha [includes: enoyl-CoA hydratase; delta(3)-cis-delta(2)-trans-enoyl-CoA isomerase; 3-hydroxyacyl-CoA dehydrogenase; 3 hydroxybutyryl-CoA epimerase]
   a (2E)-2-enoyl-CoA + H2O => a 2,3,4-saturated (3S)-3-hydroxyacyl-CoA  (cytosol)
   Genes: (c2886) or (c4793)

3. fatty oxidation complex subunit alpha [includes: enoyl-CoA hydratase; delta(3)-cis-delta(2)-trans-enoyl-CoA isomerase; 3-hydroxyacyl-CoA dehydrogenase; 3 hydroxybutyryl-CoA epimerase]
   a 2,3,4-saturated (3S)-3-hydroxyacyl-CoA + NAD+ => NADH + a 2,3,4-saturated 3-oxoacyl-CoA + H+  (cytosol)
   Genes: (c2886) or (c4793)

4. 3-ketoacyl-CoA thiolase (fatty oxidation complex beta subunit)
   CoA + a 2,3,4-saturated 3-oxoacyl-CoA => a 2,3,4-saturated fatty acyl CoA + acetyl-CoA  (cytosol)
   Genes: (c4792) or (c2887)